KBase model GCF_000007745.1: Vitamin B6 metabolism
Organism: [Mannheimia] succiniciproducens MBEL55E
10 reactions and 7 genes.
The model file names no subsystems; reactions are grouped by the subsystem or pathway that their identifiers have in BiGG, VMH, KEGG or MetaCyc, so a group may be only a fragment of its pathway.

reaction | equation | compartment | EC | gene rule | PMID
D-erythrose 4-phosphate:NAD+ oxidoreductase | H2O + NAD + D-Erythrose4-phosphate => NADH + 2 H+ + 4-Phosphoerythronate | cytosol | 1.2.1.72 | MS_RS07965 | -
NAD-dependent threonine 4-phosphate dehydrogenase | NAD + 4-(Phosphonooxy)-threonine <=> NADH + H+ + 2-Amino-3-oxo-4-phosphonooxybutyrate | cytosol | 1.1.1.262 | MS_RS00305 and MS_RS01735 | -
ATP:pyridoxal 5'-phosphotransferase | ATP + Pyridoxal <=> ADP + Pyridoxal phosphate + H+ | cytosol | 2.7.1.35 | MS_RS03725 | -
O-Phospho-4-hydroxy-L-threonine phospho-lyase (adding water) | H2O + 4-(Phosphonooxy)-threonine => Phosphate + 4-Hydroxy-L-threonine | cytosol | 4.2.3.1 | MS_RS07770 | -
ATP:pyridoxine 5'-phosphotransferase | ATP + Pyridoxol <=> ADP + H+ + Pyridoxine phosphate | cytosol | 2.7.1.-, 2.7.1.35 | MS_RS03725 | -
Pyridoxine 5-phosphate:oxygen oxidoreductase (deaminating) | O2 + Pyridoxine phosphate => Pyridoxal phosphate + H2O2 | cytosol | 1.4.3.5 | MS_RS09430 | -
ATP:pyridoxal 5'-phosphotransferase | ATP + PM <=> ADP + H+ + Pyridoxamine phosphate | cytosol | 2.7.1.35 | MS_RS03725 | -
Pyridoxamine-5'-phosphate:oxygen oxidoreductase (deaminating) | H2O + O2 + Pyridoxamine phosphate => NH3 + Pyridoxal phosphate + H2O2 | cytosol | 1.4.3.5 | MS_RS09430 | -
O-Phospho-4-hydroxy-L-threonine:2-oxoglutarate aminotransferase | 2-Oxoglutarate + 4-(Phosphonooxy)-threonine <=> L-Glutamate + 2-Oxo-3-hydroxy-4-phosphobutanoate | cytosol | 2.6.1.52 | MS_RS07185 | -
Pyridoxal 5-phosphate synthase | L-Glutamine + Glyceraldehyde3-phosphate + D-Ribulose5-phosphate => 3 H2O + Phosphate + Pyridoxal phosphate + L-Glutamate + H+ | cytosol | - | - | -